Steroid biosynthesis in Bacillus megaterium (strain DSM 319)
Subsystem of Path2Models BMID000000141574, a genome-scale metabolic model of Bacillus megaterium (strain DSM 319). It holds 2 reactions and 2 genes.
The model assigns no subsystems; reactions are grouped by the KEGG pathway of their KEGG reaction, so a group may be only a fragment of its pathway. Arrows are two-way because the pipeline did not curate directions.

1. farnesyl-diphosphate:farnesyl-diphosphate farnesyltransferase, EC 2.5.1.-, 2.5.1.103, 2.5.1.21, 2.5.1.96
   2 Farnesyl diphosphate ⇌ diphosphate(3-) + presqualene diphosphate  (intracellular)
   Genes: BMD_3864 or MetaCyc_GIVX_3864_MONOMER

2. presqualene-diphosphate diphosphate-lyase (reducing, squalene-forming), EC 1.3.1.-, 1.3.1.96, 2.5.1.21
   H(+) + presqualene diphosphate + NADPH ⇌ diphosphate(3-) + squalene + NADP(+)  (intracellular)
   Genes: BMD_3864 or MetaCyc_GIVX_3864_MONOMER